MYb416 (Mvgnu/glyclact): Transport, Outer Membrane Porin (part 2 of 2)
Organism: an organism or community that the file does not name
280 reactions and 12 genes.
The model file names no subsystems; reactions are grouped by the subsystem or pathway that their identifiers have in BiGG, VMH, KEGG or MetaCyc, so a group may be only a fragment of its pathway.

reaction | equation | compartment | EC | gene rule | PMID
Glycerol-3-phosphate transport via diffusion (extracellular to periplasm) | Glycerol 3-phosphate [extracellular space] ⇌ Glycerol 3-phosphate [periplasm] | several | - | DNICLGPH_00030 or DNICLGPH_01867 or DNICLGPH_04032 or DNICLGPH_05403 | -
D-glycerate transport via diffusion (extracellular to periplasm) | (R)-Glycerate [extracellular space] ⇌ (R)-Glycerate [periplasm] | several | - | DNICLGPH_00030 or DNICLGPH_01867 or DNICLGPH_04032 or DNICLGPH_05403 | -
Glycolate transport via diffusion (extracellular to periplasm) | Glycolate [extracellular space] ⇌ Glycolate [periplasm] | several | - | DNICLGPH_00030 or DNICLGPH_01867 or DNICLGPH_04032 or DNICLGPH_05403 | -
Glycerol transport via diffusion (extracellular to periplasm) | Glycerol [extracellular space] ⇌ Glycerol [periplasm] | several | - | DNICLGPH_00030 or DNICLGPH_00874 or DNICLGPH_01462 or DNICLGPH_01867 or DNICLGPH_02125 or DNICLGPH_04032 or DNICLGPH_05403 | -
Glycine transport via diffusion (extracellular to periplasm) | Glycine [extracellular space] ⇌ Glycine [periplasm] | several | - | DNICLGPH_00030 or DNICLGPH_01867 or DNICLGPH_04032 or DNICLGPH_05403 | -
GMP transport via diffusion (extracellular to periplasm) | GMP [extracellular space] ⇌ GMP [periplasm] | several | - | DNICLGPH_00030 or DNICLGPH_01867 or DNICLGPH_04032 or DNICLGPH_05403 | -
Guanosine transport via diffusion (extracellular to periplasm) | Guanosine [extracellular space] ⇌ Guanosine [periplasm] | several | - | DNICLGPH_00030 or DNICLGPH_01867 or DNICLGPH_04032 or DNICLGPH_05403 | -
Glutathione transport via diffusion (extracellular to periplasm) | Reduced glutathione [extracellular space] ⇌ Reduced glutathione [periplasm] | several | - | DNICLGPH_00030 or DNICLGPH_01867 or DNICLGPH_04032 or DNICLGPH_05403 | -
GTP transport via diffusion (extracellular to periplasm) | GTP [extracellular space] ⇌ GTP [periplasm] | several | - | DNICLGPH_00030 or DNICLGPH_01867 or DNICLGPH_04032 or DNICLGPH_05403 | -
Hydrogen peroxide transport via diffusion (external) | Hydrogen peroxide [extracellular space] ⇌ Hydrogen peroxide [periplasm] | several | - | DNICLGPH_00030 or DNICLGPH_01867 or DNICLGPH_04032 or DNICLGPH_05403 (can also be spontaneous) | -
H2O transport via diffusion (extracellular to periplasm) | H2O [extracellular space] ⇌ H2O [periplasm] | several | - | DNICLGPH_00030 or DNICLGPH_00699 or DNICLGPH_00874 or DNICLGPH_01462 or DNICLGPH_01867 or DNICLGPH_02480 or DNICLGPH_04032 or DNICLGPH_05403 (can also be spontaneous) | -
H2s transport via diffusion (extracellular to periplasm) | Hydrogen sulfide [extracellular space] ⇌ Hydrogen sulfide [periplasm] | several | - | DNICLGPH_00030 or DNICLGPH_01867 or DNICLGPH_04032 or DNICLGPH_05403 | -
Hydrogen transport via diffusion (extracellular to periplasm) | Hydrogen [extracellular space] ⇌ Hydrogen [periplasm] | several | - | DNICLGPH_00030 or DNICLGPH_00874 or DNICLGPH_01462 or DNICLGPH_01867 or DNICLGPH_04032 or DNICLGPH_05403 | -
3-hydroxycinnamic acid transport via diffusion (extracellular to periplasm) | 3-hydroxycinnamic acid [extracellular space] ⇌ 3-hydroxycinnamic acid [periplasm] | several | - | DNICLGPH_00030 or DNICLGPH_01867 or DNICLGPH_04032 or DNICLGPH_05403 | -
Mercury (Hg+2) transport via diffusion (extracellular to periplasm) | Mercury charged 2 [extracellular space] ⇌ Mercury charged 2 [periplasm] | several | - | DNICLGPH_00030 or DNICLGPH_01867 or DNICLGPH_04032 or DNICLGPH_05403 | -
L-histidine transport via diffusion (extracellular to periplasm) | L-Histidine [extracellular space] ⇌ L-Histidine [periplasm] | several | - | DNICLGPH_00030 or DNICLGPH_01867 or DNICLGPH_04032 or DNICLGPH_05403 | -
L-homoserine transport via diffusion (extracellular to periplasm) | L-Homoserine [extracellular space] ⇌ L-Homoserine [periplasm] | several | - | DNICLGPH_00030 or DNICLGPH_01867 or DNICLGPH_04032 or DNICLGPH_05403 | -
3-(3-hydroxyphenyl)propionate transport via diffusion (extracellular to periplasm) | 3-(3-hydroxy-phenyl)propionate [extracellular space] ⇌ 3-(3-hydroxy-phenyl)propionate [periplasm] | several | - | DNICLGPH_00030 or DNICLGPH_01867 or DNICLGPH_04032 or DNICLGPH_05403 | -
Hexanoate transport via diffusion (extracellular to periplasm) | Hexanoate (n-C6:0) [extracellular space] ⇌ Hexanoate (n-C6:0) [periplasm] | several | - | DNICLGPH_00030 or DNICLGPH_01867 or DNICLGPH_04032 or DNICLGPH_05403 | -
Hypoxanthine transport via diffusion (extracellular to periplasm) | Hypoxanthine [extracellular space] ⇌ Hypoxanthine [periplasm] | several | - | DNICLGPH_00030 or DNICLGPH_00874 or DNICLGPH_01462 or DNICLGPH_01867 or DNICLGPH_04032 or DNICLGPH_05403 | -
Proton transport via diffusion (extracellular to periplasm) | H+ [extracellular space] ⇌ H+ [periplasm] | several | - | DNICLGPH_00030 or DNICLGPH_00874 or DNICLGPH_01462 or DNICLGPH_01867 or DNICLGPH_04032 or DNICLGPH_05403 | -
Citrate transport via diffusion extracellular to periplasm | Isocitrate [extracellular space] ⇌ Isocitrate [periplasm] | several | - | DNICLGPH_00030 or DNICLGPH_01867 or DNICLGPH_04032 | -
L-idonate transport via diffusion (extracellular to periplasm) | L-Idonate [extracellular space] ⇌ L-Idonate [periplasm] | several | - | DNICLGPH_00030 or DNICLGPH_01867 or DNICLGPH_04032 or DNICLGPH_05403 | -
L-isoleucine transport via diffusion (extracellular to periplasm) | L-Isoleucine [extracellular space] ⇌ L-Isoleucine [periplasm] | several | - | DNICLGPH_00030 or DNICLGPH_00874 or DNICLGPH_01462 or DNICLGPH_01867 or DNICLGPH_04032 or DNICLGPH_05403 | -
IMP transport via diffusion (extracellular to periplasm) | IMP [extracellular space] ⇌ IMP [periplasm] | several | - | DNICLGPH_00030 or DNICLGPH_01867 or DNICLGPH_04032 or DNICLGPH_05403 | -
Indole transport via diffusion (extracellular to periplasm) | Indole [extracellular space] ⇌ Indole [periplasm] | several | - | DNICLGPH_00030 or DNICLGPH_01867 or DNICLGPH_04032 or DNICLGPH_05403 | -
Inositol transport via diffusion (extracellular to periplasm) | Myo-Inositol [extracellular space] ⇌ Myo-Inositol [periplasm] | several | - | DNICLGPH_00030 or DNICLGPH_01867 or DNICLGPH_04032 or DNICLGPH_05403 | -
Isethionate transport via diffusion (extracellular to periplasm) | Isethionic acid [extracellular space] ⇌ Isethionic acid [periplasm] | several | - | DNICLGPH_00030 or DNICLGPH_00874 or DNICLGPH_01462 or DNICLGPH_01867 or DNICLGPH_04032 or DNICLGPH_05403 | -
Potassium transport via diffusion (extracellular to periplasm) | Potassium [extracellular space] ⇌ Potassium [periplasm] | several | - | DNICLGPH_00030 or DNICLGPH_00874 or DNICLGPH_01462 or DNICLGPH_01867 or DNICLGPH_04032 or DNICLGPH_05403 | -
L-alanyl-D-glutamate transport via diffusion (extracellular to periplasm) | L-alanine-D-glutamate [extracellular space] ⇌ L-alanine-D-glutamate [periplasm] | several | - | DNICLGPH_00030 or DNICLGPH_01867 or DNICLGPH_04032 | -
L-alanyl-L-glutamate transport via diffusion (extracellular to periplasm) | L-alanine-L-glutamate [extracellular space] ⇌ L-alanine-L-glutamate [periplasm] | several | - | DNICLGPH_00030 or DNICLGPH_01867 or DNICLGPH_04032 | -
Lactose transport via diffusion (extracellular to periplasm) | Lactose [extracellular space] ⇌ Lactose [periplasm] | several | - | DNICLGPH_00030 or DNICLGPH_01867 or DNICLGPH_04032 or DNICLGPH_05403 | -
L-leucine transport via diffusion (extracellular to periplasm) | L-Leucine [extracellular space] ⇌ L-Leucine [periplasm] | several | - | DNICLGPH_00030 or DNICLGPH_00874 or DNICLGPH_01462 or DNICLGPH_01867 or DNICLGPH_04032 or DNICLGPH_05403 | -
Lipoate transport via diffusion (extracellular to periplasm) | Lipoate [extracellular space] ⇌ Lipoate [periplasm] | several | - | DNICLGPH_00030 or DNICLGPH_01867 or DNICLGPH_04032 | -
L-lysine transport via diffusion (extracellular to periplasm) | L-Lysine [extracellular space] ⇌ L-Lysine [periplasm] | several | - | DNICLGPH_00030 or DNICLGPH_00874 or DNICLGPH_01462 or DNICLGPH_01867 or DNICLGPH_04032 or DNICLGPH_05403 | -
L-Lyxose transport via diffusion (extracellular to periplasm) | L-Lyxose [extracellular space] ⇌ L-Lyxose [periplasm] | several | - | DNICLGPH_00030 or DNICLGPH_01867 or DNICLGPH_04032 or DNICLGPH_05403 | -
L-lactate transport via diffusion (extracellular to periplasm) | L-Lactate [extracellular space] ⇌ L-Lactate [periplasm] | several | - | DNICLGPH_00030 or DNICLGPH_01867 or DNICLGPH_04032 or DNICLGPH_05403 | -
D-Malate transport via diffusion (extracellular to periplasm) | D-Malate [extracellular space] ⇌ D-Malate [periplasm] | several | - | DNICLGPH_00030 or DNICLGPH_01867 or DNICLGPH_04032 or DNICLGPH_05403 | -
Malate transport via diffusion (extracellular to periplasm) | L-Malate [extracellular space] ⇌ L-Malate [periplasm] | several | - | DNICLGPH_00030 or DNICLGPH_01867 or DNICLGPH_04032 or DNICLGPH_05403 | -
Mannose 6-phosphate transport via diffusion (extracellular to periplasm) | D-Mannose 6-phosphate [extracellular space] ⇌ D-Mannose 6-phosphate [periplasm] | several | - | DNICLGPH_00030 or DNICLGPH_01867 or DNICLGPH_04032 or DNICLGPH_05403 | -
2-O-alpha-mannosyl-D-glycerate transport via diffusion (extracellular to periplasm) | 2(alpha-D-Mannosyl)-D-glycerate [extracellular space] ⇌ 2(alpha-D-Mannosyl)-D-glycerate [periplasm] | several | - | DNICLGPH_00030 or DNICLGPH_01867 or DNICLGPH_04032 or DNICLGPH_05403 | -
D-mannose transport via diffusion (extracellular to periplasm) | D-Mannose [extracellular space] ⇌ D-Mannose [periplasm] | several | - | DNICLGPH_00030 or DNICLGPH_01867 or DNICLGPH_04032 or DNICLGPH_05403 | -
Melibiose transport via diffusion (extracellular to periplasm) | Melibiose [extracellular space] ⇌ Melibiose [periplasm] | several | - | DNICLGPH_00030 or DNICLGPH_01867 or DNICLGPH_04032 or DNICLGPH_05403 | -
Methanol transport via diffusion (extracellular to periplasm) | Methanol [extracellular space] ⇌ Methanol [periplasm] | several | - | DNICLGPH_00030 or DNICLGPH_00874 or DNICLGPH_01462 or DNICLGPH_01867 or DNICLGPH_04032 (can also be spontaneous) | -
D-methionine transport via diffusion (extracellular to periplasm) | D-Methionine [extracellular space] ⇌ D-Methionine [periplasm] | several | - | DNICLGPH_00030 or DNICLGPH_01867 or DNICLGPH_04032 or DNICLGPH_05403 | -
L-methionine S-oxide diffusion (extracellular) | L-Methionine Sulfoxide [extracellular space] ⇌ L-Methionine Sulfoxide [periplasm] | several | - | DNICLGPH_00030 or DNICLGPH_01867 or DNICLGPH_04032 or DNICLGPH_05403 | -
L-methionine R-oxide diffusion (extracellular) | L-methionine-R-sulfoxide [extracellular space] ⇌ L-methionine-R-sulfoxide [periplasm] | several | - | DNICLGPH_00030 or DNICLGPH_01867 or DNICLGPH_04032 or DNICLGPH_05403 | -
L-methionine transport via diffusion (extracellular to periplasm) | L-Methionine [extracellular space] ⇌ L-Methionine [periplasm] | several | - | DNICLGPH_00030 or DNICLGPH_01867 or DNICLGPH_04032 or DNICLGPH_05403 | -
Magnesium (Mg+2) transport via diffusion (extracellular to periplasm) | Magnesium [extracellular space] ⇌ Magnesium [periplasm] | several | - | DNICLGPH_00030 or DNICLGPH_00874 or DNICLGPH_01462 or DNICLGPH_01867 or DNICLGPH_04032 or DNICLGPH_05403 | -
S-methyl-L-methionine transport via diffusion (extracellular to periplasm) | S-Methyl-L-methionine [extracellular space] ⇌ S-Methyl-L-methionine [periplasm] | several | - | DNICLGPH_00030 or DNICLGPH_01867 or DNICLGPH_04032 or DNICLGPH_05403 | -
Mannitol transport via diffusion (extracellular to periplasm) | D-Mannitol [extracellular space] ⇌ D-Mannitol [periplasm] | several | - | DNICLGPH_00030 or DNICLGPH_01867 or DNICLGPH_04032 or DNICLGPH_05403 | -
Manganese (Mn+2) transport via diffusion (extracellular to periplasm) | Manganese [extracellular space] ⇌ Manganese [periplasm] | several | - | DNICLGPH_00030 or DNICLGPH_00874 or DNICLGPH_01462 or DNICLGPH_01867 or DNICLGPH_04032 or DNICLGPH_05403 | -
Molybdate transport via diffusion (extracellular to periplasm) | Molybdate [extracellular space] ⇌ Molybdate [periplasm] | several | - | DNICLGPH_00030 or DNICLGPH_00874 or DNICLGPH_01462 or DNICLGPH_01867 or DNICLGPH_04032 or DNICLGPH_05403 | -
Methanesulfonate transport via diffusion (extracellular to periplasm) | Methanesulfonate [extracellular space] ⇌ Methanesulfonate [periplasm] | several | - | DNICLGPH_00030 or DNICLGPH_00874 or DNICLGPH_01462 or DNICLGPH_01867 or DNICLGPH_04032 or DNICLGPH_05403 | -
Nitrious oxide transport via diffusion (extracellular to periplasm) | Nitrous oxide [extracellular space] ⇌ Nitrous oxide [periplasm] | several | - | DNICLGPH_00030 or DNICLGPH_01867 or DNICLGPH_04032 or DNICLGPH_05403 | -
Nicotinic acid transport via diffusion (extracellular to periplasm) | Nicotinate [extracellular space] ⇌ Nicotinate [periplasm] | several | - | DNICLGPH_00030 or DNICLGPH_01867 or DNICLGPH_04032 or DNICLGPH_05403 | -
Sodium transport via diffusion (extracellular to periplasm) | Sodium [extracellular space] ⇌ Sodium [periplasm] | several | - | DNICLGPH_00030 or DNICLGPH_00874 or DNICLGPH_01462 or DNICLGPH_01867 or DNICLGPH_04032 or DNICLGPH_05403 | -
Ammonia transport via diffusion (extracellular to periplasm) | Ammonium [extracellular space] ⇌ Ammonium [periplasm] | several | - | DNICLGPH_00030 or DNICLGPH_00874 or DNICLGPH_01462 or DNICLGPH_01867 or DNICLGPH_04032 or DNICLGPH_05403 (can also be spontaneous) | -
Nickel transport via diffusion (extracellular to periplasm) | Nickel [extracellular space] ⇌ Nickel [periplasm] | several | - | DNICLGPH_00030 or DNICLGPH_00874 or DNICLGPH_01462 or DNICLGPH_01867 or DNICLGPH_04032 or DNICLGPH_05403 | -
NMN transport via diffusion (extracellular to periplasm) | NMN [extracellular space] ⇌ NMN [periplasm] | several | - | DNICLGPH_00030 or DNICLGPH_01867 or DNICLGPH_04032 or DNICLGPH_05403 | -
Nitrite transport via diffusion (extracellular to periplasm) | Nitrite [extracellular space] ⇌ Nitrite [periplasm] | several | - | DNICLGPH_00030 or DNICLGPH_00874 or DNICLGPH_01462 or DNICLGPH_01867 or DNICLGPH_04032 or DNICLGPH_05403 | -
Nitrate transport via diffusion (extracellular to periplasm) | Nitrate [extracellular space] ⇌ Nitrate [periplasm] | several | - | DNICLGPH_00030 or DNICLGPH_00874 or DNICLGPH_01462 or DNICLGPH_01867 or DNICLGPH_04032 or DNICLGPH_05403 | -
Nitric oxide transport via diffusion (extracellular to periplasm) | Nitric oxide [extracellular space] ⇌ Nitric oxide [periplasm] | several | - | DNICLGPH_00030 or DNICLGPH_01867 or DNICLGPH_04032 or DNICLGPH_05403 | -
Superoxide anion transport via diffusion (extracellular to periplasm) | Superoxide anion [extracellular space] ⇌ Superoxide anion [periplasm] | several | - | DNICLGPH_00030 or DNICLGPH_01867 or DNICLGPH_04032 or DNICLGPH_05403 | -
Oxygen transport via diffusion (extracellular to periplasm) | O2 [extracellular space] ⇌ O2 [periplasm] | several | - | DNICLGPH_00030 or DNICLGPH_01867 or DNICLGPH_04032 or DNICLGPH_05403 (can also be spontaneous) | -
Oxaloacetate transport via diffusion extracellular to periplasm | Oxaloacetate [extracellular space] ⇌ Oxaloacetate [periplasm] | several | 5.3.2.2 | DNICLGPH_00030 or DNICLGPH_01867 or DNICLGPH_04032 | -
Octanoate transport via diffusion (extracellular to periplasm) | Octanoate (n-C8:0) [extracellular space] ⇌ Octanoate (n-C8:0) [periplasm] | several | - | DNICLGPH_00030 or DNICLGPH_01867 or DNICLGPH_04032 or DNICLGPH_05403 | -
Ornithine transport via diffusion (extracellular to periplasm) | Ornithine [extracellular space] ⇌ Ornithine [periplasm] | several | - | DNICLGPH_00030 or DNICLGPH_01867 or DNICLGPH_04032 or DNICLGPH_05403 | -
Orotate transport via diffusion (extracellular to periplasm) | Orotate [extracellular space] ⇌ Orotate [periplasm] | several | - | DNICLGPH_00030 or DNICLGPH_01867 or DNICLGPH_04032 or DNICLGPH_05403 | -
Phenethylacetaldehyde transport via diffusion (extracellular to periplasm) | Phenylacetaldehyde [extracellular space] ⇌ Phenylacetaldehyde [periplasm] | several | - | DNICLGPH_00030 or DNICLGPH_01867 or DNICLGPH_04032 or DNICLGPH_05403 | -
Phenethylamine transport via diffusion (extracellular to periplasm) | Phenethylamine [extracellular space] ⇌ Phenethylamine [periplasm] | several | - | DNICLGPH_00030 or DNICLGPH_01867 or DNICLGPH_04032 or DNICLGPH_05403 | -
Phosphoenolpyruvate transport via diffusion extracellular to periplasm | Phosphoenolpyruvate [extracellular space] ⇌ Phosphoenolpyruvate [periplasm] | several | - | DNICLGPH_00030 or DNICLGPH_01867 or DNICLGPH_04032 | -
L-phenylalanine transport via diffusion (extracellular to periplasm) | L-Phenylalanine [extracellular space] ⇌ L-Phenylalanine [periplasm] | several | - | DNICLGPH_00030 or DNICLGPH_01867 or DNICLGPH_04032 or DNICLGPH_05403 | -
Phosphate transport via diffusion (extracellular to periplasm) | Phosphate [extracellular space] ⇌ Phosphate [periplasm] | several | - | DNICLGPH_00030 or DNICLGPH_00874 or DNICLGPH_01462 or DNICLGPH_01867 or DNICLGPH_04032 or DNICLGPH_05403 | -
Pantothenate transport via diffusion (extracellular to periplasm) | (R)-Pantothenate [extracellular space] ⇌ (R)-Pantothenate [periplasm] | several | - | DNICLGPH_00030 or DNICLGPH_01867 or DNICLGPH_04032 or DNICLGPH_05403 | -
Propionate transport via diffusion | Propionate (n-C3:0) [extracellular space] ⇌ Propionate (n-C3:0) [periplasm] | several | - | DNICLGPH_00030 or DNICLGPH_00874 or DNICLGPH_01462 or DNICLGPH_01867 or DNICLGPH_04032 or DNICLGPH_05403 | -
3-phenylpropionate transport via diffusion (extracellular to periplasm) | Phenylpropanoate [extracellular space] ⇌ Phenylpropanoate [periplasm] | several | - | DNICLGPH_00030 or DNICLGPH_01867 or DNICLGPH_04032 or DNICLGPH_05403 | -
Phosphonate transport via diffusion (extracellular to periplasm) | Phosphonate [extracellular space] ⇌ Phosphonate [periplasm] | several | - | DNICLGPH_00030 or DNICLGPH_01867 or DNICLGPH_04032 or DNICLGPH_05403 | -
L-Prolinylglycine transport via diffusion (extracellular to periplasm) | L-Prolinylglycine [extracellular space] ⇌ L-Prolinylglycine [periplasm] | several | - | DNICLGPH_00030 or DNICLGPH_01867 or DNICLGPH_04032 or DNICLGPH_05403 | -
L-proline transport via diffusion (extracellular to periplasm) | L-Proline [extracellular space] ⇌ L-Proline [periplasm] | several | - | DNICLGPH_00030 or DNICLGPH_01867 or DNICLGPH_04032 or DNICLGPH_05403 | -
Phospho-L-serine transport via diffusion (extracellular to periplasm) | O-Phospho-L-serine [extracellular space] ⇌ O-Phospho-L-serine [periplasm] | several | - | DNICLGPH_00030 or DNICLGPH_01867 or DNICLGPH_04032 or DNICLGPH_05403 | -
Pseudouridine transport via diffusion (extracellular to periplasm) | Pseudouridine [extracellular space] ⇌ Pseudouridine [periplasm] | several | - | DNICLGPH_00030 or DNICLGPH_01867 or DNICLGPH_04032 | -
Putrescine transport via diffusion (extracellular to periplasm) | Putrescine [extracellular space] ⇌ Putrescine [periplasm] | several | - | DNICLGPH_00030 or DNICLGPH_01867 or DNICLGPH_04032 or DNICLGPH_05403 | -
Pyridoxamine transport via diffusion (extracellular) | Pyridoxamine [extracellular space] ⇌ Pyridoxamine [periplasm] | several | - | DNICLGPH_00030 or DNICLGPH_01867 or DNICLGPH_04032 | -
Pyridoxine transport via diffusion (extracellular) | Pyridoxine [extracellular space] ⇌ Pyridoxine [periplasm] | several | - | DNICLGPH_00030 or DNICLGPH_01867 or DNICLGPH_04032 | -
Pyridoxal transport via diffusion (extracellular) | Pyridoxal [extracellular space] ⇌ Pyridoxal [periplasm] | several | - | DNICLGPH_00030 or DNICLGPH_01867 or DNICLGPH_04032 | -
Pyruvate transport via diffusion (extracellular to periplasm) | Pyruvate [extracellular space] ⇌ Pyruvate [periplasm] | several | - | DNICLGPH_00030 or DNICLGPH_00874 or DNICLGPH_01462 or DNICLGPH_01867 or DNICLGPH_04032 or DNICLGPH_05403 | -
Quinate transport via diffusion (extracellular to periplasm) | Quinate [extracellular space] ⇌ Quinate [periplasm] | several | - | DNICLGPH_00030 or DNICLGPH_01867 or DNICLGPH_04032 | -
Ribose 5-phosphate transport via diffusion (extracellular to periplasm) | Alpha-D-Ribose 5-phosphate [extracellular space] ⇌ Alpha-D-Ribose 5-phosphate [periplasm] | several | - | DNICLGPH_00030 or DNICLGPH_01867 or DNICLGPH_04032 or DNICLGPH_05403 | -
Raffinose transport transport via diffusion extracellular to periplasm | Raffinose [extracellular space] ⇌ Raffinose [periplasm] | several | - | DNICLGPH_00030 or DNICLGPH_01867 or DNICLGPH_04032 | -
Ribose transport via diffusion (extracellular to periplasm) | D-Ribose [extracellular space] ⇌ D-Ribose [periplasm] | several | - | DNICLGPH_00030 or DNICLGPH_01867 or DNICLGPH_04032 or DNICLGPH_05403 | -
L-rhamnose transport via diffusion (extracellular to periplasm) | L-Rhamnose [extracellular space] ⇌ L-Rhamnose [periplasm] | several | - | DNICLGPH_00030 or DNICLGPH_01867 or DNICLGPH_04032 or DNICLGPH_05403 | -
Salmochelin SX via diffusion extracellular to periplasm | Salmochelin-SX [extracellular space] ⇌ Salmochelin-SX [periplasm] | several | - | DNICLGPH_00030 or DNICLGPH_01867 or DNICLGPH_04032 | -
D-sorbitol transport via diffusion (extracellular to periplasm) | D-Sorbitol [extracellular space] ⇌ D-Sorbitol [periplasm] | several | - | DNICLGPH_00030 or DNICLGPH_01867 or DNICLGPH_04032 or DNICLGPH_05403 | -
Selenate transport via diffusion (extracellular to periplasm) | Selenate [extracellular space] ⇌ Selenate [periplasm] | several | - | DNICLGPH_00030 or DNICLGPH_01867 or DNICLGPH_04032 | -
L-serine transport via diffusion (extracellular to periplasm) | L-Serine [extracellular space] ⇌ L-Serine [periplasm] | several | - | DNICLGPH_00030 or DNICLGPH_01867 or DNICLGPH_04032 or DNICLGPH_05403 | -
Shikimate transport via diffusion (extracellular to periplasm) | Shikimate [extracellular space] ⇌ Shikimate [periplasm] | several | - | DNICLGPH_00030 or DNICLGPH_01867 or DNICLGPH_04032 or DNICLGPH_05403 | -
Selenite transport via diffusion (extracellular to periplasm) | Selenite [extracellular space] ⇌ Selenite [periplasm] | several | - | DNICLGPH_00030 or DNICLGPH_01867 or DNICLGPH_04032 | -
Sulfite transport via diffusion (extracellular to periplasm) | Sulfite [extracellular space] ⇌ Sulfite [periplasm] | several | - | DNICLGPH_00030 or DNICLGPH_00874 or DNICLGPH_01462 or DNICLGPH_01867 or DNICLGPH_04032 or DNICLGPH_05403 | -
Sulfate transport via diffusion (extracellular to periplasm) | Sulfate [extracellular space] ⇌ Sulfate [periplasm] | several | - | DNICLGPH_00030 or DNICLGPH_00874 or DNICLGPH_01462 or DNICLGPH_01867 or DNICLGPH_04032 or DNICLGPH_05403 | -
Spermidine transport via diffusion (extracellular to periplasm) | Spermidine [extracellular space] ⇌ Spermidine [periplasm] | several | - | DNICLGPH_00030 or DNICLGPH_01867 or DNICLGPH_04032 or DNICLGPH_05403 | -
Succinate transport via diffusion (extracellular to periplasm) | Succinate [extracellular space] ⇌ Succinate [periplasm] | several | - | DNICLGPH_00030 or DNICLGPH_01867 or DNICLGPH_04032 or DNICLGPH_05403 | -
Sucrose transport transport via diffusion (extracellular to periplasm) | Sucrose [extracellular space] ⇌ Sucrose [periplasm] | several | - | DNICLGPH_00030 or DNICLGPH_01867 or DNICLGPH_02987 or DNICLGPH_04032 | -
Sucrose transport via permease | Sucrose [periplasm] → Sucrose [cytosol] | several | - | DNICLGPH_02814 | -
Sulfoaceate transport via diffusion (extracellular to periplasm) | Sulfoacetate [extracellular space] ⇌ Sulfoacetate [periplasm] | several | - | DNICLGPH_00030 or DNICLGPH_00874 or DNICLGPH_01462 or DNICLGPH_01867 or DNICLGPH_04032 or DNICLGPH_05403 | -
D Tagatose transport via diffusion extracellular to periplasm | D-Tagatose [extracellular space] ⇌ D-Tagatose [periplasm] | several | - | DNICLGPH_00030 or DNICLGPH_01867 or DNICLGPH_04032 | -
D-tartrate transport via diffusion (extracellular to periplasm) | D-tartrate [extracellular space] ⇌ D-tartrate [periplasm] | several | - | DNICLGPH_00030 or DNICLGPH_01867 or DNICLGPH_04032 | -
Tartrate transport via diffusion (extracellular to periplasm) | L-tartrate [extracellular space] ⇌ L-tartrate [periplasm] | several | - | DNICLGPH_00030 or DNICLGPH_01867 or DNICLGPH_04032 or DNICLGPH_05403 | -
Taurine transport via diffusion (extracellular to periplasm) | Taurine [extracellular space] ⇌ Taurine [periplasm] | several | - | DNICLGPH_00030 or DNICLGPH_00874 or DNICLGPH_01462 or DNICLGPH_01867 or DNICLGPH_04032 or DNICLGPH_05403 | -
Thiocyanate transport via diffusion (extracellular to periplasm) | Thiocyanate [extracellular space] ⇌ Thiocyanate [periplasm] | several | - | DNICLGPH_00030 or DNICLGPH_01867 or DNICLGPH_04032 or DNICLGPH_05403 | -
Tetrathionate transport via diffusion extracellular to periplasm | Tetrathionate [extracellular space] ⇌ Tetrathionate [periplasm] | several | - | DNICLGPH_00030 or DNICLGPH_01867 or DNICLGPH_04032 | -
Thymidine transport via diffusion (extracellular to periplasm) | Thymidine [extracellular space] ⇌ Thymidine [periplasm] | several | - | DNICLGPH_00030 or DNICLGPH_01867 or DNICLGPH_04032 or DNICLGPH_05403 | -
Thiamine transport via diffusion (extracellular to periplasm) | Thiamin [extracellular space] ⇌ Thiamin [periplasm] | several | - | DNICLGPH_00030 or DNICLGPH_01867 or DNICLGPH_04032 or DNICLGPH_05403 | -
Phospho-L-threonine transport via diffusion (extracellular to periplasm) | L-Threonine O-3-phosphate [extracellular space] ⇌ L-Threonine O-3-phosphate [periplasm] | several | - | DNICLGPH_00030 or DNICLGPH_01867 or DNICLGPH_04032 or DNICLGPH_05403 | -
L-threonine transport via diffusion (extracellular to periplasm) | L-Threonine [extracellular space] ⇌ L-Threonine [periplasm] | several | - | DNICLGPH_00030 or DNICLGPH_01867 or DNICLGPH_04032 or DNICLGPH_05403 | -
Thymine transport via diffusion (extracellular to periplasm) | Thymine [extracellular space] ⇌ Thymine [periplasm] | several | - | DNICLGPH_00030 or DNICLGPH_01867 or DNICLGPH_04032 or DNICLGPH_05403 | -
Trimethylamine N-oxide transport via diffusion (extracellular to periplasm) | Trimethylamine N-oxide [extracellular space] ⇌ Trimethylamine N-oxide [periplasm] | several | - | DNICLGPH_00030 or DNICLGPH_01867 or DNICLGPH_04032 or DNICLGPH_05403 | -
Trimethylamine transport via diffusion (extracellular to periplasm) | Trimethylamine [extracellular space] ⇌ Trimethylamine [periplasm] | several | - | DNICLGPH_00030 or DNICLGPH_01867 or DNICLGPH_04032 or DNICLGPH_05403 | -
Trehalose transport via diffusion (extracellular to periplasm) | Trehalose [extracellular space] ⇌ Trehalose [periplasm] | several | - | DNICLGPH_00030 or DNICLGPH_01867 or DNICLGPH_04032 or DNICLGPH_05403 | -
L-tryptophan transport via diffusion (extracellular to periplasm) | L-Tryptophan [extracellular space] ⇌ L-Tryptophan [periplasm] | several | - | DNICLGPH_00030 or DNICLGPH_01867 or DNICLGPH_04032 or DNICLGPH_05403 | -
Thiosulfate transport via diffusion (extracellular to periplasm) | Thiosulfate [extracellular space] ⇌ Thiosulfate [periplasm] | several | - | DNICLGPH_00030 or DNICLGPH_00874 or DNICLGPH_01462 or DNICLGPH_01867 or DNICLGPH_04032 or DNICLGPH_05403 | -
Tetracycline transport via diffusion (extracellular to periplasm) | Tetracycline [extracellular space] ⇌ Tetracycline [periplasm] | several | - | DNICLGPH_00030 or DNICLGPH_01867 or DNICLGPH_04032 | -
Tyramine transport via diffusion (extracellular to periplasm) | Tyramine [extracellular space] ⇌ Tyramine [periplasm] | several | - | DNICLGPH_00030 or DNICLGPH_01867 or DNICLGPH_04032 or DNICLGPH_05403 | -
Phopho-L-tyrosine transport via diffusion (extracellular to periplasm) | Phosphotyrosine [extracellular space] ⇌ Phosphotyrosine [periplasm] | several | - | DNICLGPH_00030 or DNICLGPH_01867 or DNICLGPH_04032 or DNICLGPH_05403 | -
L-tyrosine transport via diffusion (extracellular to periplasm) | L-Tyrosine [extracellular space] ⇌ L-Tyrosine [periplasm] | several | - | DNICLGPH_00030 or DNICLGPH_01867 or DNICLGPH_04032 or DNICLGPH_05403 | -
UDP-N-acetyl-D-glucosamine transport via diffusion (extracellular to periplasm) | UDP-N-acetyl-D-glucosamine [extracellular space] ⇌ UDP-N-acetyl-D-glucosamine [periplasm] | several | - | DNICLGPH_00030 or DNICLGPH_01867 or DNICLGPH_04032 or DNICLGPH_05403 | -
UDP-N-acetyl-D-galactosamine transport via diffusion (extracellular to periplasm) | UDP-N-acetyl-D-galactosamine [extracellular space] ⇌ UDP-N-acetyl-D-galactosamine [periplasm] | several | - | DNICLGPH_00030 or DNICLGPH_01867 or DNICLGPH_04032 or DNICLGPH_05403 | -
UDPgalactose transport via diffusion (extracellular to periplasm) | UDPgalactose [extracellular space] ⇌ UDPgalactose [periplasm] | several | - | DNICLGPH_00030 or DNICLGPH_01867 or DNICLGPH_04032 or DNICLGPH_05403 | -
UDP-D-glucuronate transport via diffusion (extracellular to periplasm) | UDP-D-glucuronate [extracellular space] ⇌ UDP-D-glucuronate [periplasm] | several | - | DNICLGPH_00030 or DNICLGPH_01867 or DNICLGPH_04032 or DNICLGPH_05403 | -
UDPglucose transport via diffusion (extracellular to periplasm) | UDPglucose [extracellular space] ⇌ UDPglucose [periplasm] | several | - | DNICLGPH_00030 or DNICLGPH_01867 or DNICLGPH_04032 or DNICLGPH_05403 | -
UMP transport via diffusion (extracellular to periplasm) | UMP [extracellular space] ⇌ UMP [periplasm] | several | - | DNICLGPH_00030 or DNICLGPH_01867 or DNICLGPH_04032 or DNICLGPH_05403 | -
Uric acid transport | Urate [extracellular space] ⇌ Urate [periplasm] | several | - | DNICLGPH_00030 or DNICLGPH_01867 or DNICLGPH_04032 | -
Uracil transport via diffusion (extracellular to periplasm) | Uracil [extracellular space] ⇌ Uracil [periplasm] | several | - | DNICLGPH_00030 or DNICLGPH_01867 or DNICLGPH_04032 or DNICLGPH_05403 | -
Urea transport via diffusion (extracellular to periplasm) | Urea [extracellular space] ⇌ Urea [periplasm] | several | - | DNICLGPH_00030 or DNICLGPH_01867 or DNICLGPH_04032 or DNICLGPH_05403 | -
L-valine transport via diffusion (extracellular to periplasm) | L-Valine [extracellular space] ⇌ L-Valine [periplasm] | several | - | DNICLGPH_00030 or DNICLGPH_00874 or DNICLGPH_01462 or DNICLGPH_01867 or DNICLGPH_04032 or DNICLGPH_05403 | -
Xanthine transport via diffusion (extracellular to periplasm) | Xanthine [extracellular space] ⇌ Xanthine [periplasm] | several | - | DNICLGPH_00030 or DNICLGPH_01867 or DNICLGPH_04032 or DNICLGPH_05403 | -
XMP transport via diffusion (extracellular to periplasm) | Xanthosine 5'-phosphate [extracellular space] ⇌ Xanthosine 5'-phosphate [periplasm] | several | - | DNICLGPH_00030 or DNICLGPH_01867 or DNICLGPH_04032 or DNICLGPH_05403 | -
Xanthosine transport via diffusion (extracellular to periplasm) | Xanthosine [extracellular space] ⇌ Xanthosine [periplasm] | several | - | DNICLGPH_00030 or DNICLGPH_01867 or DNICLGPH_04032 or DNICLGPH_05403 | -
L-xylulose transport via diffusion (extracellular to periplasm) | L-Xylulose [extracellular space] ⇌ L-Xylulose [periplasm] | several | - | DNICLGPH_00030 or DNICLGPH_01867 or DNICLGPH_04032 or DNICLGPH_05403 | -
D-xylose transport via diffusion (extracellular to periplasm) | D-Xylose [extracellular space] ⇌ D-Xylose [periplasm] | several | - | DNICLGPH_00030 or DNICLGPH_01867 or DNICLGPH_04032 or DNICLGPH_05403 | -
Zinc (Zn+2) transport via diffusion (extracellular to periplasm) | Zinc [extracellular space] ⇌ Zinc [periplasm] | several | - | DNICLGPH_00030 or DNICLGPH_00874 or DNICLGPH_01462 or DNICLGPH_01867 or DNICLGPH_04032 or DNICLGPH_05403 | -